beta-Lactam resistance - Shewanella sp. ANA-3
KEGG pathway shn01501
Organism: Shewanella sp. ANA-3 (Prokaryotes > Bacteria > other Gammaproteobacteria > Shewanella)
Genes are placed on KEGG's reference pathway by orthology. The organism may not use every step.
Class: Human Diseases > Drug resistance: antimicrobial

Interactions and regulation (reference wiring, genes placed by orthology)
- Key: -> activation, -| inhibition, => induced expression, =| repressed expression, --- binding, -+- dissociation, ..> indirect effect, -/- lost interaction, ... state change.
- Shewana3_2628 [ompF] -> beta-Lactam antibiotics
- beta-Lactam antibiotics -| Shewana3_3900 [mrcA]; Shewana3_0995 [mrdA]; Shewana3_3749 [ftsI]; the complex of Shewana3_4045 [acrB] group (Shewana3_4045 [acrB], Shewana3_1659 [acrB], Shewana3_0371 [acrB], Shewana3_1993 [acrB]) + Shewana3_4046 [acrA] group (Shewana3_4046 [acrA], Shewana3_1992 [acrA], Shewana3_1658 [acrA], Shewana3_0372 [acrA], Shewana3_1704 [acrA], Shewana3_1084 [acrA], Shewana3_2347 [acrA]) + Shewana3_0725 [tolC]/Shewana3_1994 [oprM]
- beta-Lactam antibiotics -> Shewana3_0783 [ampG] (indirect effect)
- Shewana3_0783 [ampG] -> Shewana3_2293 [nagZ] (indirect effect)
- Shewana3_0373 [acrR] =| Shewana3_4046 [acrA] group; Shewana3_4045 [acrB] group; Shewana3_1994 [oprM]
- Shewana3_1990 [ampC] -| beta-Lactam antibiotics
- Shewana3_3440 [blaOXA-48] -| beta-Lactam antibiotics

Genes
- Shewana3_2628: porin, Gram-negative type [K09476]
- Shewana3_0783: major facilitator superfamily MFS_1 [K08218]
- Shewana3_2293: glycoside hydrolase, family 3 domain protein [K01207; EC 3.2.1.52]
- Shewana3_1990: beta-lactamase [K01467; EC 3.5.2.6]
- Shewana3_0373: transcriptional regulator, TetR family [K18136]
- Shewana3_4046: efflux transporter, RND family, MFP subunit [K03585]
- Shewana3_1992: secretion protein HlyD family protein [K03585]
- Shewana3_1658: efflux transporter, RND family, MFP subunit [K03585]
- Shewana3_0372: efflux transporter, RND family, MFP subunit [K03585]
- Shewana3_1704: efflux transporter, RND family, MFP subunit [K03585]
- Shewana3_1084: efflux transporter, RND family, MFP subunit [K03585]
- Shewana3_2347: efflux transporter, RND family, MFP subunit [K03585]
- Shewana3_4045: transporter, hydrophobe/amphiphile efflux-1 (HAE1) family [K18138]
- Shewana3_1659: acriflavin resistance protein [K18138]
- Shewana3_0371: acriflavin resistance protein [K18138]
- Shewana3_1993: acriflavin resistance protein [K18138]
- Shewana3_1994: outer membrane efflux protein [K18139]
- Shewana3_0725: type I secretion outer membrane protein, TolC family [K12340]
- Shewana3_3900: penicillin-binding protein, 1A family [K05366; EC 2.4.99.28, 3.4.16.4]
- Shewana3_0995: peptidoglycan glycosyltransferase [K05515; EC 3.4.16.4]
- Shewana3_3749: peptidoglycan synthetase FtsI [K03587; EC 3.4.16.4]
- Shewana3_3440: penicillin-binding protein, transpeptidase [K18976; EC 3.5.2.6]

Modules complete in this genome
- Carbapenem resistance (M00851)
